Valine, leucine and isoleucine biosynthesis in an organism or community that the file does not name
Subsystem of 12918_2017_441_MOESM3_ESM (jcapels/boimmg), a genome-scale metabolic model of an organism or community that the file does not name. It holds 23 reactions and 16 genes.

reaction | equation | compartment | EC | gene rule | PMID
dihydroxy-acid dehydratase | (R)-2,3-Dihydroxy-3-methylpentanoate → (S)-3-Methyl-2-oxopentanoate + H2O | cytoplasm | - | NSV4U001521.m.16834 or evm.model.NODE_984_length_4290_cov_49.239162.1 | -
branched-chain-amino-acid transaminase | (S)-3-Methyl-2-oxopentanoate + L-Glutamate ⇌ 2-Oxoglutarate + L-Isoleucine | cytoplasm | - | NSV4U001844.m.17353 | -
branched-chain-amino-acid transaminase, glutamate forming | 2-Oxoglutarate + L-Leucine ⇌ 4-Methyl-2-oxopentanoate + L-Glutamate | cytoplasm | - | NSV4U001844.m.17353 | -
isoleucine---tRNA ligase | ATP + L-Isoleucine + tRNA(Ile) → AMP + L-Isoleucyl-tRNA(Ile) + Diphosphate | cytoplasm | - | NSV4U000311.m.14480 | -
dihydroxy-acid dehydratase, 3-Methyl-2-oxobutanoate | (R)-2,3-Dihydroxy-3-methylbutanoate → 3-Methyl-2-oxobutanoate + H2O | cytoplasm | - | NSV4U001521.m.16834 or evm.model.NODE_984_length_4290_cov_49.239162.1 | -
2-isopropylmalate synthase | 3-Methyl-2-oxobutanoate + Acetyl-CoA + H2O → 3-Carboxy-3-hydroxy-4-methylpentanoate + Coenzyme A + H+ | cytoplasm | - | NSV4U001542.m.16888 | -
3-isopropylmalate dehydratase | 3-Carboxy-3-hydroxy-4-methylpentanoate ⇌ 2-Isopropylmaleate + H2O | cytoplasm | - | evm.model.NODE_13267_length_38606_cov_34.764957.9 and NSV4U009390.m.28165 | -
3-isopropylmalate dehydratase, 3-Carboxy-2-hydroxy-4-methylpentanoate forming | 2-Isopropylmaleate + H2O ⇌ 3-Carboxy-2-hydroxy-4-methylpentanoate | cytoplasm | - | evm.model.NODE_13267_length_38606_cov_34.764957.9 and NSV4U009390.m.28165 | -
3-isopropylmalate dehydrogenase | 3-Carboxy-2-hydroxy-4-methylpentanoate + Nicotinamide adenine dinucleotide → 3-Carboxy-4-methyl-2-oxopentanoate + H+ + Nicotinamide adenine dinucleotide - reduced | cytoplasm | - | NSV4U002084.m.17830 or evm.model.NODE_13576_length_2497_cov_28.688828.1 | -
4-Methyl-2-oxopentanoate conversion | 3-Carboxy-4-methyl-2-oxopentanoate + H+ → 4-Methyl-2-oxopentanoate + CO2 | cytoplasm | - | - | -
ketol-acid reductoisomerase,  3-Hydroxy-3-methyl-2-oxobutanoic acid forming | (S)-2-Acetolactate ⇌ 3-Hydroxy-3-methyl-2-oxobutanoic acid | H | - | evm.model.NODE_19417_length_71271_cov_37.836945.14 | -
ketol-acid reductoisomerase, (R)-2,3-Dihydroxy-3-methylbutanoate forming | 3-Hydroxy-3-methyl-2-oxobutanoic acid + H+ + Nicotinamide adenine dinucleotide phosphate - reduced → (R)-2,3-Dihydroxy-3-methylbutanoate + Nicotinamide adenine dinucleotide phosphate | H | - | evm.model.NODE_19417_length_71271_cov_37.836945.14 | -
dihydroxy-acid dehydratase, 3-Methyl-2-oxobutanoate, chloroplast | (R)-2,3-Dihydroxy-3-methylbutanoate → 3-Methyl-2-oxobutanoate + H2O | H | - | NSV4U001521.m.16834 or evm.model.NODE_984_length_4290_cov_49.239162.1 | -
leucine---tRNA ligase | ATP + L-Leucine + tRNA(Leu) → AMP + L-Leucyl-tRNA(Leu) + Diphosphate | cytoplasm | - | evm.model.NODE_14507_length_122425_cov_25.969965.10 or NSV4U000433.m.14733 | -
threonine ammonia-lyase | L-Threonine → 2-Oxobutanoate + Ammonium | H | 4.3.1.19 | NSV4U002958.m.19227 | -
acetolactate synthase, 2-Aceto-2-hydroxybutanoate forming | 2-(alpha-Hydroxyethyl)thiamine diphosphate + 2-Oxobutanoate → (S)-2-Aceto-2-hydroxybutanoate + Thiamine diphosphate | H | - | - | -
ketol-acid reductoisomerase | (S)-2-Aceto-2-hydroxybutanoate ⇌ (R)-3-Hydroxy-3-methyl-2-oxopentanoate | H | 1.1.1.86, 5.4.99.3 | evm.model.NODE_19417_length_71271_cov_37.836945.14 | -
ketol-acid reductoisomerase, (R)-2,3-Dihydroxy-3-methylpentanoate forming | (R)-3-Hydroxy-3-methyl-2-oxopentanoate + H+ + Nicotinamide adenine dinucleotide phosphate - reduced → (R)-2,3-Dihydroxy-3-methylpentanoate + Nicotinamide adenine dinucleotide phosphate | H | - | evm.model.NODE_19417_length_71271_cov_37.836945.14 | -
dihydroxy-acid dehydratase, chloroplast | (R)-2,3-Dihydroxy-3-methylpentanoate → (S)-3-Methyl-2-oxopentanoate + H2O | H | 4.2.1.9 | NSV4U001521.m.16834 or evm.model.NODE_984_length_4290_cov_49.239162.1 | -
branched-chain-amino-acid transaminase, chloroplast | (S)-3-Methyl-2-oxopentanoate + L-Glutamate ⇌ 2-Oxoglutarate + L-Isoleucine | H | 2.6.1.42 | evm.model.NODE_5457_length_19116_cov_28.227348.4 | -
branched-chain-amino-acid transaminase, glutamate forming, chloroplast | 2-Oxoglutarate + L-Leucine ⇌ 4-Methyl-2-oxopentanoate + L-Glutamate | H | - | NSV4U001844.m.17353 | -
valine---tRNA ligase | ATP + tRNA(Val) + L-Valine → AMP + Diphosphate + L-Valyl-tRNA(Val) | cytoplasm | - | NSV4U001328.m.16456 or NSV4U001007.m.15789 | -
valine---tRNA ligase, chloroplast | ATP + tRNA(Val) + L-Valine → AMP + H+ + Diphosphate + L-Valyl-tRNA(Val) | H | 6.1.1.9 | NSV4U001328.m.16456 or NSV4U001007.m.15789 | -